Model Exported from COBRA Toolbox (emilpaulitz/PCM): Butanoate metabolism
Organism: Arabidopsis thaliana
4 reactions and 12 genes.

reaction | equation | compartment | EC | gene rule | PMID
succinate:quinone oxidoreductase | Quinone + Succinate -> 2 H+, proton + Fumarate + Hydroquinone | chloroplast | 1.3.5.1 | - | -
4-aminobutanoate:2-oxoglutarate aminotransferase | alpha-Ketoglutarate, 2-Oxoglutarate + H+, proton + 4-Aminobutanoate <-> Glutamate + Succinate semialdehyde | chloroplast | 2.6.1.19 | Potri.016G018500 or Potri.006G020900 | -
L-glutamate 1-carboxy-lyase (4-aminobutanoate-forming) | Glutamate + H+, proton -> CO2, carbon dioxide + 4-Aminobutanoate | chloroplast | 4.1.1.15 | Potri.T059300 or Potri.010G100500 or Potri.T059200 or Potri.008G141100 or Potri.004G075300 or Potri.004G075200 or Potri.012G039000 | -
succinate-semialdehyde:NAD+ oxidoreductase | H2O, water + NAD+ + Succinate semialdehyde -> NADH + H+, proton + Succinate | chloroplast | 1.2.1.16, 1.2.1.24 | Potri.016G102000 or Potri.010G174000 or Potri.008G081900 | -

Genes: Potri.016G102000, Potri.010G174000, Potri.008G081900, Potri.016G018500, Potri.006G020900, Potri.T059300, Potri.010G100500, Potri.T059200, Potri.008G141100, Potri.004G075300, Potri.004G075200, Potri.012G039000